One subsystem of all_models_refined (auz107/DS_Lab), a genome-scale metabolic model of Chlamydomonas reinhardtii: 19 reactions and 14 genes.

1. dihydroxy-acid dehydratase
   (R)-2,3-Dihydroxy-3-methylpentanoate => (S)-3-Methyl-2-oxopentanoate + H2O  (cytosol)
   Genes: CRv4_Au5.s4.g11753.t1

2. dihydroxy-acid dehydratase, 3-Methyl-2-oxobutanoate
   (R)-2,3-Dihydroxy-3-methylbutanoate => 3-Methyl-2-oxobutanoate + H2O  (cytosol)
   Genes: CRv4_Au5.s4.g11753.t1

3. 2-isopropylmalate synthase
   3-Methyl-2-oxobutanoate + Acetyl-CoA + H2O => 3-Carboxy-3-hydroxy-4-methylpentanoate + CoA + H+  (cytosol)
   Genes: CRv4_Au5.s6.g12572.t1

4. 3-isopropylmalate dehydratase
   3-Carboxy-3-hydroxy-4-methylpentanoate <=> 2-Isopropylmaleate + H2O  (cytosol)
   Genes: CRv4_Au5.s1.g1060.t1 and CRv4_Au5.s6.g12448.t1

5. 3-isopropylmalate dehydratase, 3-Carboxy-2-hydroxy-4-methylpentanoate forming
   2-Isopropylmaleate + H2O <=> 3-Carboxy-2-hydroxy-4-methylpentanoate  (cytosol)
   Genes: CRv4_Au5.s1.g1060.t1 and CRv4_Au5.s6.g12448.t1

6. 3-isopropylmalate dehydrogenase
   3-Carboxy-2-hydroxy-4-methylpentanoate + NAD+ => 3-Carboxy-4-methyl-2-oxopentanoate + H+ + NADH  (cytosol)
   Genes: CRv4_Au5.s7.g13944.t1

7. 4-Methyl-2-oxopentanoate conversion
   3-Carboxy-4-methyl-2-oxopentanoate + H+ => 4-Methyl-2-oxopentanoate + CO2  (cytosol)

8. isoleucine---tRNA ligase
   ATP + L-Isoleucine + tRNA(Ile) => AMP + L-Isoleucyl-tRNA(Ile) + Diphosphate  (cytosol)
   Genes: CRv4_Au5.s16.g6096.t1

9. ketol-acid reductoisomerase,  3-Hydroxy-3-methyl-2-oxobutanoic acid forming
   (S)-2-Acetolactate <=> 3-Hydroxy-3-methyl-2-oxobutanoic acid  (chloroplast)
   Genes: CRv4_Au5.s10.g343.t1

10. ketol-acid reductoisomerase, (R)-2,3-Dihydroxy-3-methylbutanoate forming
   3-Hydroxy-3-methyl-2-oxobutanoic acid + H+ + NADPH => (R)-2,3-Dihydroxy-3-methylbutanoate + NADP+  (chloroplast)
   Genes: CRv4_Au5.s10.g343.t1

11. dihydroxy-acid dehydratase, 3-Methyl-2-oxobutanoate, chloroplast
   (R)-2,3-Dihydroxy-3-methylbutanoate => 3-Methyl-2-oxobutanoate + H2O  (chloroplast)
   Genes: CRv4_Au5.s4.g11753.t1

12. leucine---tRNA ligase
   ATP + L-Leucine + tRNA(Leu) => AMP + L-Leucyl-tRNA(Leu) + Diphosphate  (cytosol)
   Genes: CRv4_Au5.s13.g4634.t1 or CRv4_Au5.s6.g13269.t1

13. threonine ammonia-lyase, EC 4.3.1.19
   L-Threonine => 2-Oxobutanoate + Ammonium  (chloroplast)
   Genes: CRv4_Au5.s2.g8272.t1

14. acetolactate synthase, 2-Aceto-2-hydroxybutanoate forming
   2-(alpha-Hydroxyethyl)thiamine diphosphate + 2-Oxobutanoate => (S)-2-Aceto-2-hydroxybutanoate + Thiamine diphosphate  (chloroplast)
   Genes: CRv4_Au5.s23.g9893.t1 and CRv4_Au5.s29.g10106.t1

15. ketol-acid reductoisomerase, EC 1.1.1.86, 5.4.99.3
   (S)-2-Aceto-2-hydroxybutanoate <=> (R)-3-Hydroxy-3-methyl-2-oxopentanoate  (chloroplast)
   Genes: CRv4_Au5.s10.g343.t1

16. ketol-acid reductoisomerase, (R)-2,3-Dihydroxy-3-methylpentanoate forming
   (R)-3-Hydroxy-3-methyl-2-oxopentanoate + H+ + NADPH => (R)-2,3-Dihydroxy-3-methylpentanoate + NADP+  (chloroplast)
   Genes: CRv4_Au5.s10.g343.t1

17. dihydroxy-acid dehydratase, chloroplast, EC 4.2.1.9
   (R)-2,3-Dihydroxy-3-methylpentanoate => (S)-3-Methyl-2-oxopentanoate + H2O  (chloroplast)
   Genes: CRv4_Au5.s4.g11753.t1

18. valine---tRNA ligase
   ATP + tRNA(Val) + L-Valine => AMP + Diphosphate + L-Valyl-tRNA(Val)  (cytosol)
   Genes: CRv4_Au5.s12.g3806.t1 or CRv4_Au5.s7.g14442.t1

19. valine---tRNA ligase, chloroplast, EC 6.1.1.9
   ATP + tRNA(Val) + L-Valine => AMP + Diphosphate + L-Valyl-tRNA(Val)  (chloroplast)
   Genes: CRv4_Au5.s12.g3806.t1 or CRv4_Au5.s7.g14442.t1

Subsystem: Valine, leucine and isoleucine biosynthesis